AGORA2 Streptococcus agalactiae GB00654: Nucleotide interconversion
Organism: Streptococcus agalactiae GB00654
70 reactions and 49 genes.

1. 2,3-Cyclic UMP 3-nucleotidohydrolase, EC 3.1.4.16
   2,3-cyclic UMP(1-) + H2O => 3-UMP(2-) + H+  (cytosol)
   Genes: WP_000033913.1 or SAG0337_RS118890

2. 2,3-Cyclic CMP 3-nucleotidohydrolase, EC 3.1.4.16
   2,3-Cyclic CMP + H2O => 3-cmp + H+  (cytosol)
   Genes: SAG0337_RS118890 or WP_000033913.1

3. 2,3-Cyclic AMP 3-nucleotidohydrolase, EC 3.1.4.16
   2,3-Cyclic AMP + H2O => 3-AMP(2-) + H+  (cytosol)
   Genes: WP_000033913.1 or SAG0337_RS118890

4. 2,3-Cyclic GMP 3-nucleotidohydrolase, EC 3.1.4.16
   2,3-Cyclic GMP + H2O => 3-GMP + H+  (cytosol)
   Genes: WP_000033913.1 or SAG0337_RS118890

5. Adenylate Kinase, EC 2.7.4.3
   AMP + ATP <=> 2 ADP  (cytosol)
   Genes: 1154928.3.495_17.peg

6. Adentylate Kinase (GTP), EC 2.7.4.10, 2.7.4.4
   AMP + GTP <=> ADP + GDP  (cytosol)
   Genes: 1154928.3.495_17.peg

7. Adenylate Cyclase, EC 4.6.1.1
   ATP => 3,5-cyclic AMP(1-) + Diphosphate  (cytosol)
   Genes: (SAG0337_RS116240 or WP_000149079.1) or (WP_000149079.1 or SAG0337_RS116240)

8. ADPribose Diphosphatase, EC 3.6.1.13
   ADPribose + H2O => AMP + 2 H+ + alpha-D-Ribose 5-phosphate  (cytosol)
   Genes: QOR44_RS07540 or SAG0337_RS118155

9. 3, 5-Bisphosphate Nucleotidase, EC 3.1.3.7, 3.1.3.97
   H2O + adenosine 3,5-bismonophosphate(4-) => AMP + phosphate  (cytosol)

10. ATPcytidine 5-Phosphotransferase, EC 2.7.1.213, 2.7.1.48
   ATP + Cytidine => ADP + CMP + H+  (cytosol)
   Genes: SAG0337_RS111825 or WP_001227819.1

11. cytidine kinase (GTP), EC 2.7.1.213, 2.7.1.48
   Cytidine + GTP => CMP + GDP + H+  (cytosol)
   Genes: SAG0337_RS111825 or WP_001227819.1

12. Cytidylate Kinase (CMP), EC 2.7.4.14, 2.7.4.25
   ATP + CMP <=> ADP + CDP  (cytosol)
   Genes: SAG0337_RS113415 or cmk

13. adenylate kinase (CTP)
   AMP + CTP <=> ADP + CDP  (cytosol)
   Genes: 1154928.3.495_17.peg

14. Nucleoside-Diphosphate Kinase (ATP:CDP), EC 2.7.4.6
   ATP + CDP <=> ADP + CTP  (cytosol)
   Genes: SAG0337_RS116985 or WP_000438312.1

15. ribonucleoside-triphosphate reductase (CTP), EC 1.17.4.2
   CTP + Reduced thioredoxin => dCTP + H2O + Oxidized thioredoxin  (cytosol)
   Genes: SAG0337_RS114570

16. adenylate kinase (dCTP)
   AMP + dCTP <=> ADP + dCDP  (cytosol)
   Genes: 1154928.3.495_17.peg

17. Cytidylate Kinase (dCMP), EC 2.7.4.13, 2.7.4.14, 2.7.4.25
   ATP + dCMP <=> ADP + dCDP  (cytosol)
   Genes: SAG0337_RS113415 or cmk

18. Nucleoside-Diphosphate Kinase (ATP:dCDP), EC 2.7.4.6
   ATP + dCDP <=> ADP + dCTP  (cytosol)
   Genes: SAG0337_RS116985 or WP_000438312.1

19. Ribonucleoside-Diphosphate Reductase (CDP), EC 1.17.4.1
   CDP + Reduced thioredoxin => dCDP + H2O + Oxidized thioredoxin  (cytosol)
   Genes: (SAG0337_RS111790 or SAG0337_RS112860) and (SAG0337_RS118895 or SAG0337_RS112855) and (SAG0337_RS111785 or SAG0337_RS112850)

20. Deoxyuridine Kinase (ATP:Deoxyuridine), EC 2.7.1.145, 2.7.1.21
   ATP + Deoxyuridine => ADP + dUMP + H+  (cytosol)
   Genes: SAG0337_RS116320 or QOR44_RS05390

21. Thymidylate Synthase, EC 2.1.1.45
   dUMP + 5,10-Methylenetetrahydrofolate => 7,8-Dihydrofolate + dTMP  (cytosol)
   Genes: 1154928.3.1619_20.peg

22. DTMP Kinase, EC 2.7.4.12, 2.7.4.13, 2.7.4.9
   ATP + dTMP => ADP + dTDP  (cytosol)
   Genes: SAG0337_RS118395 or WP_000715592.1

23. adenylate kinase (dTTP)
   AMP + dTTP <=> ADP + dTDP  (cytosol)
   Genes: 1154928.3.495_17.peg

24. Nucleoside-Diphosphate Kinase (ATP:dTDP), EC 2.7.4.6
   ATP + dTDP <=> ADP + dTTP  (cytosol)
   Genes: SAG0337_RS116985 or WP_000438312.1

25. ATP:dUMP Phosphotransferase, EC 3.2.1.18
   ATP + dUMP <=> ADP + dUDP  (cytosol)
   Genes: SAG0337_RS119555 or gmk

26. adenylate kinase (dUTP)
   AMP + dUTP <=> ADP + dUDP  (cytosol)
   Genes: 1154928.3.495_17.peg

27. Nucleoside-Diphosphate Kinase (ATP:dUDP), EC 2.7.4.6
   ATP + dUDP <=> ADP + dUTP  (cytosol)
   Genes: SAG0337_RS116985 or WP_000438312.1

28. Deoxyuridine Phosphorylase, EC 2.4.2.1, 2.4.2.2, 2.4.2.3, 2.4.2.4
   Deoxyuridine + phosphate <=> 2-Deoxy-D-ribose 1-phosphate + uracil  (cytosol)
   Genes: (SAG0337_RS120645 or SAG0337_RS120635) or (WP_000173383.1 or WP_000022110.1)

29. Nucleoside-Diphosphate Kinase (ATP:GDP), EC 2.7.4.6
   ATP + GDP <=> ADP + GTP  (cytosol)
   Genes: SAG0337_RS116985 or WP_000438312.1

30. Nucleoside-Diphosphate Kinase (ATP:DIDP), EC 2.7.4.6
   ATP + dIDP <=> ADP + dITP(4-)  (cytosol)
   Genes: WP_000438312.1

31. Nucleoside-Diphosphate Kinase (ATP:UDP), EC 2.7.4.6
   ATP + UDP <=> ADP + UTP  (cytosol)
   Genes: 1154928.3.802_16.peg

32. CTP Synthase (NH3), EC 6.3.4.2
   ATP + Ammonium + UTP => ADP + CTP + 2 H+ + phosphate  (cytosol)
   Genes: SAG0337_RS113610 or (SAG0337_RS120020 or WP_000514053.1)

33. UTPcytidine 5-phosphotransferase, EC 2.7.1.48
   Cytidine + UTP => CMP + H+ + UDP  (cytosol)
   Genes: SAG0337_RS111825 or WP_001227819.1

34. ribonucleoside-triphosphate reductase (UTP), EC 1.17.4.2
   Reduced thioredoxin + UTP => dUTP + H2O + Oxidized thioredoxin  (cytosol)
   Genes: SAG0337_RS114570

35. Uridine triphosphate:AMP phosphotransferase, EC 2.7.4.10
   AMP + UTP <=> ADP + UDP  (cytosol)
   Genes: 1154928.3.495_17.peg

36. ATP:nucleoside-phosphate phosphotransferase
   ATP + Nucleoside phosphate <=> ADP + Nucleoside diphosphate  (cytosol)
   Genes: gmk or SAG0337_RS119555

37. 5-Nucleotidase (AMP), EC 3.1.3.5
   AMP + H2O => Adenosine + phosphate  (cytosol)
   Genes: SAG0337_RS113105

38. Adenosine Kinase, EC 2.7.1.20, 2.7.1.74
   Adenosine + ATP => ADP + AMP + H+  (cytosol)
   Genes: coaE or SAG0337_RS120400

39. Purine-Nucleoside Phosphorylase (Adenosine), EC 2.4.2.1
   Adenosine + phosphate <=> Adenine + alpha-D-Ribose 1-phosphate  (cytosol)
   Genes: (SAG0337_RS120645 or SAG0337_RS120635) or (WP_000022110.1 or WP_000173383.1)

40. Purine-Nucleoside Phosphorylase (Xanthosine), EC 2.4.2.-, 2.4.2.1
   phosphate + xanthosine <=> alpha-D-Ribose 1-phosphate + Xanthine  (cytosol)
   Genes: (SAG0337_RS120635 or SAG0337_RS120645) or (WP_000173383.1 or WP_000022110.1)

41. Ribonucleoside-Diphosphate Reductase (ADP), EC 1.17.4.1
   ADP + Reduced thioredoxin => dADP + H2O + Oxidized thioredoxin  (cytosol)
   Genes: (SAG0337_RS112850 or SAG0337_RS111785) and (SAG0337_RS118895 or SAG0337_RS112855) and (SAG0337_RS112860 or SAG0337_RS111790)

42. adenylate kinase (dATP)
   AMP + dATP <=> ADP + dADP  (cytosol)
   Genes: 1154928.3.495_17.peg

43. guanylate kinase (GMPdATP), EC 2.7.4.8
   dATP + GMP <=> dADP + GDP  (cytosol)
   Genes: SAG0337_RS119555 or gmk

44. Nucleoside-Diphosphate Kinase (ATP:dADP), EC 2.7.4.6
   ATP + dADP <=> ADP + dATP  (cytosol)
   Genes: SAG0337_RS116985 or WP_000438312.1

45. ATP:AMP Phosphotransferase Ec:2.7.4.11
   ATP + dAMP(2-) <=> ADP + dADP  (cytosol)
   Genes: SAG0337_RS118425 or WP_001050424.1

46. Ribonucleoside-Diphosphate Reductase (GDP), EC 1.17.4.1
   GDP + Reduced thioredoxin => dGDP + H2O + Oxidized thioredoxin  (cytosol)
   Genes: (SAG0337_RS112850 or SAG0337_RS111785) and (SAG0337_RS112860 or SAG0337_RS111790) and (SAG0337_RS112855 or SAG0337_RS118895)

47. adenylate kinase (dGTP)
   AMP + dGTP <=> ADP + dGDP  (cytosol)
   Genes: 1154928.3.495_17.peg

48. Deoxyguanylate Kinase (dGMP:ATP), EC 2.7.4.12, 2.7.4.13, 2.7.4.8
   ATP + dGMP <=> ADP + dGDP  (cytosol)
   Genes: (SAG0337_RS119555 or gmk) or (SAG0337_RS119555 or gmk)

49. Nucleoside-Diphosphate Kinase (ATP:dGDP), EC 2.7.4.6
   ATP + dGDP <=> ADP + dGTP  (cytosol)
   Genes: SAG0337_RS116985 or WP_000438312.1

50. Nucleoside triphosphate tripolyhydrolase, EC 3.1.5.1
   dGTP + H2O => Deoxyguanosine + triphosphate(5-)  (cytosol)
   Genes: SAG0337_RS112705

51. ATP:Deoxyguanosine 5-Phosphotransferase, EC 2.7.1.113
   ATP + Deoxyguanosine => ADP + dGMP + H+  (cytosol)
   Genes: ((WP_000909520.1 or SAG0337_RS114325) and SAG0337_RS114325) or SAG0337_RS114325

52. 5-Nucleotidase (dGMP), EC 3.1.3.5, 3.1.3.89
   dGMP + H2O => Deoxyguanosine + phosphate  (cytosol)
   Genes: SAG0337_RS113105

53. adenylate kinase (Inorganic triphosphate), EC 2.7.4.3
   AMP + triphosphate(5-) <=> ADP + Diphosphate  (cytosol)
   Genes: WP_001050424.1 or SAG0337_RS118425

54. Ribonucleoside-Diphosphate Reductase (UDP), EC 1.17.4.1
   Reduced thioredoxin + UDP => dUDP + H2O + Oxidized thioredoxin  (cytosol)
   Genes: (SAG0337_RS112860 or SAG0337_RS111790) and (SAG0337_RS112855 or SAG0337_RS118895) and (SAG0337_RS111785 or SAG0337_RS112850)

55. ribonucleoside-triphosphate reductase (ATP), EC 1.17.4.2
   ATP + Reduced thioredoxin => dATP + H2O + Oxidized thioredoxin  (cytosol)
   Genes: SAG0337_RS114570

56. ribonucleoside-triphosphate reductase (GTP), EC 1.17.4.2
   GTP + Reduced thioredoxin => dGTP + H2O + Oxidized thioredoxin  (cytosol)
   Genes: SAG0337_RS114570

57. Thymidine Kinase (ATP:Thymidine), EC 2.7.1.145, 2.7.1.21
   ATP + Thymidine => ADP + dTMP + H+  (cytosol)
   Genes: QOR44_RS05390 or SAG0337_RS116320

58. UMP Kinase, EC 2.7.4.14, 2.7.4.22, 2.7.4.4
   ATP + UMP <=> ADP + UDP  (cytosol)
   Genes: (WP_001050424.1 or SAG0337_RS118425) or (gmk or SAG0337_RS119555)

59. Adenylosuccinate Synthase, EC 6.3.4.4
   L-aspartate + GTP + IMP => N6-(1,2-Dicarboxyethyl)-AMP + GDP + 2 H+ + phosphate  (cytosol)
   Genes: 1154928.3.1344.peg

60. ITPcytidine 5-phosphotransferase, EC 2.7.4.14
   Cytidine + ITP(3-) => CMP + H+ + IDP(3-)  (cytosol)
   Genes: SAG0337_RS113415 or cmk

61. Nucleoside-Diphosphate Kinase (ATP:IDP), EC 2.7.4.6
   ATP + IDP(3-) <=> ADP + ITP(3-)  (cytosol)
   Genes: SAG0337_RS116985 or WP_000438312.1

62. Deoxyadenosine Deaminase, EC 3.5.4.4
   2-deoxyadenosine + H2O + H+ => Deoxyinosine + Ammonium  (cytosol)
   Genes: WP_000189636.1 or SAG0337_RS120725

63. Deoxyadenosine Kinase, EC 2.7.1.145, 2.7.1.74, 2.7.1.76
   ATP + 2-deoxyadenosine => ADP + dAMP(2-) + H+  (cytosol)
   Genes: SAG0337_RS114325 and (WP_000909520.1 or SAG0337_RS114325)

64. 5-Nucleotidase (dAMP), EC 3.1.3.5, 3.1.3.89
   dAMP(2-) + H2O => 2-deoxyadenosine + phosphate  (cytosol)
   Genes: SAG0337_RS113105

65. Guanylate Kinase (GMP:ATP), EC 2.7.4.8
   ATP + GMP <=> ADP + GDP  (cytosol)
   Genes: (gmk or SAG0337_RS119555) or (gmk or SAG0337_RS119555)

66. GMP Reductase, EC 1.7.1.7
   GMP + 2 H+ + NADPH => IMP + NADP+ + Ammonium  (cytosol)
   Genes: 1154928.3.948.peg

67. IMP Dehydrogenase, EC 1.1.1.205
   H2O + IMP + NAD+ => H+ + NADH + Xanthosine 5-phosphate  (cytosol)
   Genes: 1154928.3.841_19.peg

68. GMP Synthase, EC 6.3.5.2
   ATP + L-glutamine + H2O + Xanthosine 5-phosphate => AMP + L-glutamate + GMP + 2 H+ + Diphosphate  (cytosol)
   Genes: 1154928.3.1216_17.peg

69. 5-Nucleotidase (GMP), EC 3.1.3.5
   GMP + H2O => Guanosine + phosphate  (cytosol)
   Genes: SAG0337_RS113105

70. 5-Nucleotidase (XMP), EC 3.1.3.5
   H2O + Xanthosine 5-phosphate => phosphate + xanthosine  (cytosol)
   Genes: SAG0337_RS113105

Genes: WP_000033913.1, SAG0337_RS118890, 1154928.3.495_17.peg, WP_001050424.1, SAG0337_RS118425, SAG0337_RS116240, WP_000149079.1, coaE, SAG0337_RS120400, QOR44_RS07540, SAG0337_RS118155, 1154928.3.1344.peg, SAG0337_RS113610, SAG0337_RS120020, WP_000514053.1, SAG0337_RS111825, WP_001227819.1, SAG0337_RS113415, cmk, WP_000189636.1, SAG0337_RS120725, SAG0337_RS114325, WP_000909520.1, SAG0337_RS119555, gmk, SAG0337_RS118395, WP_000715592.1, SAG0337_RS116320, QOR44_RS05390, SAG0337_RS120645, SAG0337_RS120635, WP_000173383.1, WP_000022110.1, 1154928.3.948.peg, 1154928.3.1216_17.peg, 1154928.3.841_19.peg, SAG0337_RS116985, WP_000438312.1, 1154928.3.802_16.peg, SAG0337_RS113105, SAG0337_RS112705, SAG0337_RS112850, SAG0337_RS111785, SAG0337_RS118895, SAG0337_RS112855, SAG0337_RS112860, SAG0337_RS111790, SAG0337_RS114570, 1154928.3.1619_20.peg